Microbial metabolism in diverse environments - Delftia sp. Cs1-4 (part 3 of 3)
KEGG pathway del01120
Organism: Delftia sp. Cs1-4 (Prokaryotes > Bacteria > Betaproteobacteria > Delftia)
Projected from a reference pathway through KEGG orthologs, so not all of it need apply to this organism.

[Further reactions]
  Butanoyl-CoA <=> Crotonoyl-CoA. Butanoyl-CoA + FAD <=> FADH2 + Crotonoyl-CoA (R01175, EC 1.3.8.1). Catalysed by butyryl-CoA dehydrogenase: DelCs14_0607.
  5-Deoxy-D-glucuronate <=> 2-Deoxy-5-keto-D-gluconic acid (R08503, EC 5.3.1.30). Catalysed by 5-deoxy-glucuronate isomerase: DelCs14_5540.
  2-Deoxy-5-keto-D-gluconic acid <=> 2-Deoxy-5-keto-D-gluconic acid 6-phosphate. 2-Deoxy-5-keto-D-gluconic acid + ATP <=> 2-Deoxy-5-keto-D-gluconic acid 6-phosphate + ADP (R05661, EC 2.7.1.92). Catalysed by 5-dehydro-2-deoxygluconokinase: DelCs14_5539.
  Pyridoxamine <=> Pyridoxal. Pyridoxamine + H2O + Oxygen <=> Pyridoxal + Ammonia + Hydrogen peroxide (R01710, EC 1.4.3.5). Catalysed by pyridoxamine 5'-phosphate oxidase: DelCs14_2867.
  Pyridoxine <=> Pyridoxal. Pyridoxine + Oxygen <=> Pyridoxal + Hydrogen peroxide (R01711, EC 1.4.3.5). Catalysed by pyridoxamine 5'-phosphate oxidase: DelCs14_2867.
  L-Homoserine <=> O-Phospho-L-homoserine. ATP + L-Homoserine <=> ADP + O-Phospho-L-homoserine (R01771, EC 2.7.1.39). Catalysed by homoserine kinase type II: DelCs14_1285.
  O-Phospho-L-homoserine <=> L-Threonine. O-Phospho-L-homoserine + H2O <=> L-Threonine + Orthophosphate (R01466, EC 4.2.3.1). Catalysed by threonine synthase: DelCs14_1397.
  L-Threonine <=> Glycine. L-Threonine <=> Glycine + Acetaldehyde (R00751, EC 4.1.2.48). Catalysed by threonine aldolase: DelCs14_0866.
  L-Homoserine <=> L-Aspartate 4-semialdehyde. L-Homoserine + NAD+ <=> L-Aspartate 4-semialdehyde + NADH + H+ (R01773, EC 1.1.1.3). Catalysed by homoserine dehydrogenase: DelCs14_1396.
  L-Homoserine <=> L-Aspartate 4-semialdehyde. L-Homoserine + NADP+ <=> L-Aspartate 4-semialdehyde + NADPH + H+ (R01775, EC 1.1.1.3). Catalysed by homoserine dehydrogenase: DelCs14_1396.
  L-Homoserine <=> O-Succinyl-L-homoserine. Succinyl-CoA + L-Homoserine <=> CoA + O-Succinyl-L-homoserine (R01777, EC 2.3.1.46). Catalysed by homoserine O-acetyltransferase/O-succinyltransferase: DelCs14_5921.
  (S)-Lactaldehyde <=> (S)-Lactate. (S)-Lactaldehyde + NAD+ + H2O <=> (S)-Lactate + NADH + H+ (R01446, EC 1.2.1.22). Catalysed by lactaldehyde dehydrogenase / glycolaldehyde dehydrogenase: DelCs14_0299.
  L-Rhamnonate <=> 2-Dehydro-3-deoxy-L-rhamnonate. L-Rhamnonate <=> 2-Dehydro-3-deoxy-L-rhamnonate + H2O (R03774, EC 4.2.1.90). Catalysed by L-rhamnonate dehydratase: DelCs14_0297.
  epsilon-Caprolactone <=> 6-Hydroxyhexanoic acid. epsilon-Caprolactone + H2O <=> 6-Hydroxyhexanoic acid (R03751, EC 3.1.1.17). Catalysed by gluconolactonase: DelCs14_2577, DelCs14_4364.
  4-Hydroxyphenylacetate <=> 3,4-Dihydroxyphenylacetate. 4-Hydroxyphenylacetate + Oxygen + NADH + H+ <=> 3,4-Dihydroxyphenylacetate + NAD+ + H2O (R02698, EC 1.14.14.9). Catalysed by 4-hydroxyphenylacetate 3-monooxygenase: DelCs14_3704.
  N-Succinyl-LL-2,6-diaminoheptanedioate <=> LL-2,6-Diaminoheptanedioate. N-Succinyl-LL-2,6-diaminoheptanedioate + H2O <=> Succinate + LL-2,6-Diaminoheptanedioate (R02734, EC 3.5.1.18). Catalysed by succinyl-diaminopimelate desuccinylase: DelCs14_3184.
  LL-2,6-Diaminoheptanedioate <=> meso-2,6-Diaminoheptanedioate (R02735, EC 5.1.1.7). Catalysed by diaminopimelate epimerase: DelCs14_5078.
  meso-2,6-Diaminoheptanedioate <=> L-Lysine. meso-2,6-Diaminoheptanedioate <=> L-Lysine + CO2 (R00451, EC 4.1.1.20). Catalysed by diaminopimelate decarboxylase: DelCs14_4822.
  Vanillate <=> 3,4-Dihydroxybenzoate. Vanillate + Oxygen + NADH + H+ <=> 3,4-Dihydroxybenzoate + NAD+ + H2O + Formaldehyde (R05274, EC 1.14.13.82). Catalysed by vanillate monooxygenase: DelCs14_5161; vanillate monooxygenase ferredoxin subunit: DelCs14_5157.
  D-Fructose <=> D-Fructose 1-phosphate. Protein N(pi)-phospho-L-histidine + D-Fructose <=> Protein histidine + D-Fructose 1-phosphate (R03232, EC 2.7.1.202). Catalysed by fructose PTS system EIIBC or EIIC component: DelCs14_4010.
  2-Carboxy-2,5-dihydro-5-oxofuran-2-acetate <=> 3-Carboxy-cis,cis-muconate (R03307, EC 5.5.1.2). Catalysed by 3-carboxy-cis,cis-muconate cycloisomerase: DelCs14_5093, DelCs14_5616.
  2-Carboxy-2,5-dihydro-5-oxofuran-2-acetate <=> 2-Oxo-2,3-dihydrofuran-5-acetate. 2-Carboxy-2,5-dihydro-5-oxofuran-2-acetate <=> 2-Oxo-2,3-dihydrofuran-5-acetate + CO2 (R03470, EC 4.1.1.44). Catalysed by 4-carboxymuconolactone decarboxylase: DelCs14_2540, DelCs14_4085, DelCs14_5617.
  D-Allose 6-phosphate <=> D-Allulose 6-phosphate (R09030, EC 5.3.1.6). Catalysed by ribose 5-phosphate isomerase B: DelCs14_2227.
  3-Hydroxy-3-(4-methylpent-3-en-1-yl)glutaryl-CoA <=> 7-Methyl-3-oxo-6-octenoyl-CoA. 3-Hydroxy-3-(4-methylpent-3-en-1-yl)glutaryl-CoA <=> 7-Methyl-3-oxo-6-octenoyl-CoA + Acetate (R08090, EC 4.1.3.4). Catalysed by hydroxymethylglutaryl-CoA lyase: DelCs14_0628, DelCs14_3583, DelCs14_3774, DelCs14_3857.
  7-Methyl-3-oxo-6-octenoyl-CoA <=> 5-Methylhex-4-enoyl-CoA + Acetyl-CoA. 7-Methyl-3-oxo-6-octenoyl-CoA + CoA <=> 5-Methylhex-4-enoyl-CoA + Acetyl-CoA (R08091, EC 2.3.1.16). Catalysed by acetyl-CoA acyltransferase: DelCs14_2037, DelCs14_3455, DelCs14_5118, DelCs14_5173, DelCs14_5833.
  (2E)-5-Methylhexa-2,4-dienoyl-CoA <=> 3-Hydroxy-5-methylhex-4-enoyl-CoA. (2E)-5-Methylhexa-2,4-dienoyl-CoA + H2O <=> 3-Hydroxy-5-methylhex-4-enoyl-CoA (R08093, EC 4.2.1.17). Catalysed by enoyl-CoA hydratase: DelCs14_5001.
  5-Methyl-3-oxo-4-hexenoyl-CoA <=> 3-Methylcrotonyl-CoA. 5-Methyl-3-oxo-4-hexenoyl-CoA + CoA <=> 3-Methylcrotonyl-CoA + Acetyl-CoA (R08095, EC 2.3.1.16). Catalysed by acetyl-CoA acyltransferase: DelCs14_2037, DelCs14_3455, DelCs14_5118, DelCs14_5173, DelCs14_5833.
  4-Hydroxyphenylglyoxylate <=> 4-Hydroxybenzaldehyde. 4-Hydroxyphenylglyoxylate <=> 4-Hydroxybenzaldehyde + CO2 (R02672, EC 4.1.1.7). Catalysed by benzoylformate decarboxylase: DelCs14_4988.
  Chloranil <=> Tetrachlorohydroquinone. Tetrachlorohydroquinone + NAD+ <=> Chloranil + NADH + H+ (R11585, EC 1.1.1.404). Catalysed by tetrachlorobenzoquinone reductase: DelCs14_5558.
  O-Phospho-L-serine <=> 3-Phosphonooxypyruvate. O-Phospho-L-serine + 2-Oxoglutarate <=> 3-Phosphonooxypyruvate + L-Glutamate (R04173, EC 2.6.1.52). Catalysed by phosphoserine aminotransferase: DelCs14_2137.
  2,3,4,5-Tetrahydrodipicolinate <=> (2S,4S)-4-Hydroxy-2,3,4,5-tetrahydrodipicolinate. 2,3,4,5-Tetrahydrodipicolinate + NAD+ + H2O <=> (2S,4S)-4-Hydroxy-2,3,4,5-tetrahydrodipicolinate + NADH + H+ (R04198, EC 1.17.1.8). Catalysed by 4-hydroxy-tetrahydrodipicolinate reductase: DelCs14_5885.
  2,3,4,5-Tetrahydrodipicolinate <=> (2S,4S)-4-Hydroxy-2,3,4,5-tetrahydrodipicolinate. 2,3,4,5-Tetrahydrodipicolinate + NADP+ + H2O <=> (2S,4S)-4-Hydroxy-2,3,4,5-tetrahydrodipicolinate + NADPH + H+ (R04199, EC 1.17.1.8). Catalysed by 4-hydroxy-tetrahydrodipicolinate reductase: DelCs14_5885.
  3-Chloro-cis,cis-muconate <=> Protoanemonin. 3-Chloro-cis,cis-muconate <=> Protoanemonin + Hydrochloric acid + CO2 (R05390, EC 5.5.1.1). Catalysed by muconate cycloisomerase: DelCs14_4772.
  Protoanemonin <=> cis-Acetylacrylate. Protoanemonin + H2O <=> cis-Acetylacrylate (R05510, EC 3.1.1.45). Catalysed by carboxymethylenebutenolidase: DelCs14_1288.
  2-Hydroxy-2-hydropyrone-4,6-dicarboxylate <=> 2-Pyrone-4,6-dicarboxylate. 2-Hydroxy-2-hydropyrone-4,6-dicarboxylate + NAD+ <=> 2-Pyrone-4,6-dicarboxylate + NADH + H+ (R04278, EC 1.1.1.312). Catalysed by 2-hydroxy-4-carboxymuconate semialdehyde hemiacetal dehydrogenase: DelCs14_1674, DelCs14_2360.
  2-Pyrone-4,6-dicarboxylate <=> (1E)-4-Oxobut-1-ene-1,2,4-tricarboxylate. 2-Pyrone-4,6-dicarboxylate + H2O <=> (1E)-4-Oxobut-1-ene-1,2,4-tricarboxylate (R04277, EC 3.1.1.57). Catalysed by 2-pyrone-4,6-dicarboxylate lactonase: DelCs14_1671, DelCs14_2357.
  2-Hydroxy-2-hydropyrone-4,6-dicarboxylate <=> 2-Pyrone-4,6-dicarboxylate. 2-Hydroxy-2-hydropyrone-4,6-dicarboxylate + NADP+ <=> 2-Pyrone-4,6-dicarboxylate + NADPH + H+ (R04279, EC 1.1.1.312). Catalysed by 2-hydroxy-4-carboxymuconate semialdehyde hemiacetal dehydrogenase: DelCs14_1674, DelCs14_2360.
  2,3,4,5-Tetrahydrodipicolinate <=> N-Succinyl-2-L-amino-6-oxoheptanedioate. Succinyl-CoA + 2,3,4,5-Tetrahydrodipicolinate + H2O <=> CoA + N-Succinyl-2-L-amino-6-oxoheptanedioate (R04365, EC 2.3.1.117). Catalysed by 2,3,4,5-tetrahydropyridine-2,6-dicarboxylate N-succinyltransferase: DelCs14_3182.
  N-Succinyl-LL-2,6-diaminoheptanedioate <=> N-Succinyl-2-L-amino-6-oxoheptanedioate. N-Succinyl-LL-2,6-diaminoheptanedioate + 2-Oxoglutarate <=> N-Succinyl-2-L-amino-6-oxoheptanedioate + L-Glutamate (R04475, EC 2.6.1.17). Catalysed by acetylornithine/N-succinyldiaminopimelate aminotransferase: DelCs14_3102, DelCs14_4508; N-succinyldiaminopimelate aminotransferase: DelCs14_3181.
  4-Carboxy-4-hydroxy-2-oxoadipate <=> (1E,3E)-4-Hydroxybuta-1,3-diene-1,2,4-tricarboxylate. 4-Carboxy-4-hydroxy-2-oxoadipate <=> (1E)-4-Oxobut-1-ene-1,2,4-tricarboxylate + H2O (R04478, EC 4.2.1.83). Catalysed by 4-oxalmesaconate hydratase: DelCs14_1668, DelCs14_2355.
  (1E,3E)-4-Hydroxybuta-1,3-diene-1,2,4-tricarboxylate <=> (1E)-4-Oxobut-1-ene-1,2,4-tricarboxylate. (1E)-4-Oxobut-1-ene-1,2,4-tricarboxylate <=> (1E,3E)-4-Hydroxybuta-1,3-diene-1,2,4-tricarboxylate (R07839, EC 5.3.2.8). Catalysed by 4-oxalomesaconate tautomerase: DelCs14_2353.
  cis-4-Carboxymethylenebut-2-en-4-olide <=> 2-Maleylacetate. cis-4-Carboxymethylenebut-2-en-4-olide + H2O <=> 2-Maleylacetate (R03893, EC 3.1.1.45). Catalysed by carboxymethylenebutenolidase: DelCs14_1288.
  1,2-Dichloroethane <=> 2-Chloroethanol. 1,2-Dichloroethane + H2O <=> 2-Chloroethanol + Hydrochloric acid (R05284, EC 3.8.1.5). Catalysed by haloalkane dehalogenase: DelCs14_2045.
  Chloroacetaldehyde <=> Chloroacetic acid. Chloroacetaldehyde + NAD+ + H2O <=> Chloroacetic acid + NADH + H+ (R05286, EC 1.2.1.3). Catalysed by aldehyde dehydrogenase (NAD+): DelCs14_0339, DelCs14_1969.
  Chloroacetic acid <=> Glycolate. Chloroacetic acid + H2O <=> Glycolate + Hydrochloric acid (R05287, EC 3.8.1.3). Catalysed by haloacetate dehalogenase: DelCs14_2568.
  4-Methylmuconolactone <=> 3-Methyl-cis,cis-hexadienedioate (R05300, EC 5.5.1.1). Catalysed by muconate cycloisomerase: DelCs14_4772.
  trans-1,3-Dichloropropene <=> trans-3-Chloro-2-propene-1-ol. trans-1,3-Dichloropropene + H2O <=> trans-3-Chloro-2-propene-1-ol + Hydrochloric acid (R05367, EC 3.8.1.5). Catalysed by haloalkane dehalogenase: DelCs14_2045.
  trans-3-Chloro-2-propene-1-ol <=> trans-3-Chloroallyl aldehyde. trans-3-Chloro-2-propene-1-ol + NAD+ <=> trans-3-Chloroallyl aldehyde + NADH + H+ (R05233, EC 1.1.1.1). Catalysed by S-(hydroxymethyl)glutathione dehydrogenase / alcohol dehydrogenase: DelCs14_4242; alcohol dehydrogenase, propanol-preferring: DelCs14_3864.
  trans-3-Chloroallyl aldehyde <=> trans-3-Chloroacrylic acid. trans-3-Chloroallyl aldehyde + H2O <=> trans-3-Chloroacrylic acid + 2 H+ (R05237, EC 1.2.1.3). Catalysed by aldehyde dehydrogenase (NAD+): DelCs14_0339, DelCs14_1969.
  cis-1,3-Dichloropropene <=> cis-3-Chloro-2-propene-1-ol. cis-1,3-Dichloropropene + H2O <=> cis-3-Chloro-2-propene-1-ol + Hydrochloric acid (R05368, EC 3.8.1.5). Catalysed by haloalkane dehalogenase: DelCs14_2045.
  cis-3-Chloro-2-propene-1-ol <=> cis-3-Chloroallyl aldehyde. cis-3-Chloro-2-propene-1-ol + NAD+ <=> cis-3-Chloroallyl aldehyde + NADH + H+ (R05234, EC 1.1.1.1). Catalysed by S-(hydroxymethyl)glutathione dehydrogenase / alcohol dehydrogenase: DelCs14_4242; alcohol dehydrogenase, propanol-preferring: DelCs14_3864.
  cis-3-Chloroallyl aldehyde <=> cis-3-Chloroacrylic acid. cis-3-Chloroallyl aldehyde + H2O <=> cis-3-Chloroacrylic acid + 2 H+ (R05238, EC 1.2.1.3). Catalysed by aldehyde dehydrogenase (NAD+): DelCs14_0339, DelCs14_1969.
  4-Hydroxyphthalate <=> 3-Hydroxybenzoate. 4-Hydroxyphthalate <=> 3-Hydroxybenzoate + CO2 (R05375, EC 4.1.1.55). Catalysed by 4,5-dihydroxyphthalate decarboxylase: DelCs14_1656.
  1,3,4,6-Tetrachloro-1,4-cyclohexadiene <=> 2,4,5-Trichloro-2,5-cyclohexadiene-1-ol. 1,3,4,6-Tetrachloro-1,4-cyclohexadiene + H2O <=> 2,4,5-Trichloro-2,5-cyclohexadiene-1-ol + Hydrochloric acid (R05369, EC 3.8.1.5). Catalysed by haloalkane dehalogenase: DelCs14_2045.
  2,4,5-Trichloro-2,5-cyclohexadiene-1-ol <=> 2,5-Dichloro-2,5-cyclohexadiene-1,4-diol. 2,4,5-Trichloro-2,5-cyclohexadiene-1-ol + H2O <=> 2,5-Dichloro-2,5-cyclohexadiene-1,4-diol + Hydrochloric acid (R05370, EC 3.8.1.5). Catalysed by haloalkane dehalogenase: DelCs14_2045.
  Fluorene <=> Fluoren-9-ol. Fluorene + Oxygen + NADH + H+ <=> Fluoren-9-ol + NAD+ + H2O (R05422, EC 1.14.12.12). Catalysed by naphthalene 1,2-dioxygenase subunit alpha: DelCs14_1743.
  Fluorene <=> (+)-(3S,4R)-cis-3,4-Dihydroxy-3,4-dihydrofluorene. Fluorene + Oxygen + NADH + H+ <=> (+)-(3S,4R)-cis-3,4-Dihydroxy-3,4-dihydrofluorene + NAD+ (R05423, EC 1.14.12.12). Catalysed by naphthalene 1,2-dioxygenase subunit alpha: DelCs14_1743.
  Ethylbenzene <=> Styrene. Ethylbenzene <=> Styrene + 2 H+ (R05424, EC 1.14.12.12). Catalysed by naphthalene 1,2-dioxygenase subunit alpha: DelCs14_1743.
  Phenylacetaldehyde <=> Phenylacetic acid. Phenylacetaldehyde + NAD+ + H2O <=> Phenylacetic acid + NADH + H+ (R02536, EC 1.2.1.39). Catalysed by phenylacetaldehyde dehydrogenase: DelCs14_3419.
  Ethylbenzene <=> (S)-1-Phenylethanol. Ethylbenzene + Oxygen + NADH + H+ <=> (S)-1-Phenylethanol + NAD+ + H2O (R05425, EC 1.14.12.12). Catalysed by naphthalene 1,2-dioxygenase subunit alpha: DelCs14_1743.
  Acetophenone <=> 2-Hydroxyacetophenone. 2 Acetophenone + Oxygen <=> 2 2-Hydroxyacetophenone (R05427, EC 1.14.12.12). Catalysed by naphthalene 1,2-dioxygenase subunit alpha: DelCs14_1743.
  Benzoylacetyl-CoA <=> Benzoyl-CoA. Benzoylacetyl-CoA + CoA <=> Benzoyl-CoA + Acetyl-CoA (R05506, EC 2.3.1.16). Catalysed by acetyl-CoA acyltransferase: DelCs14_2037, DelCs14_3455, DelCs14_5118, DelCs14_5173, DelCs14_5833.
  (S)-1-Phenylethanol <=> Acetophenone. (S)-1-Phenylethanol + Oxygen + NADH + H+ <=> Acetophenone + NAD+ + 2 H2O (R05426, EC 1.14.12.12). Catalysed by naphthalene 1,2-dioxygenase subunit alpha: DelCs14_1743.
  3-(3-Hydroxyphenyl)propanoic acid <=> 3-(2,3-Dihydroxyphenyl)propanoate. 3-(3-Hydroxyphenyl)propanoic acid + Oxygen + NADH + H+ <=> 3-(2,3-Dihydroxyphenyl)propanoate + H2O + NAD+ (R06786, EC 1.14.13.127). Catalysed by 3-(3-hydroxy-phenyl)propionate hydroxylase: DelCs14_0524, DelCs14_2791.
  Phenylpropanoate <=> cis-3-(Carboxy-ethyl)-3,5-cyclo-hexadiene-1,2-diol. Phenylpropanoate + Oxygen + NADH + H+ <=> cis-3-(Carboxy-ethyl)-3,5-cyclo-hexadiene-1,2-diol + NAD+ (R06782, EC 1.14.12.19). Catalysed by 3-phenylpropionate/trans-cinnamate dioxygenase ferredoxin reductase component: DelCs14_4306.
  3-Ethylcatechol <=> 2-Hydroxy-6-oxo-octa-2,4-dienoate. 3-Ethylcatechol + Oxygen <=> 2-Hydroxy-6-oxo-octa-2,4-dienoate + H+ (R05416, EC 1.13.11.-). Catalysed by 2,3-dihydroxyethylbenzene 1,2-dioxygenase: DelCs14_1754.
  Lactoyl-CoA <=> (S)-Lactate. Lactoyl-CoA + Acetate <=> (S)-Lactate + Acetyl-CoA (R05508, EC 2.8.3.1). Catalysed by propionate CoA-transferase: DelCs14_2524.
  cis-2-Chloro-4-carboxymethylenebut-2-en-1,4-olide <=> 2-Chloromaleylacetate. cis-2-Chloro-4-carboxymethylenebut-2-en-1,4-olide + H2O <=> 2-Chloromaleylacetate (R05511, EC 3.1.1.45). Catalysed by carboxymethylenebutenolidase: DelCs14_1288.
  trans-4-Carboxymethylenebut-2-en-4-olide <=> 2-Maleylacetate. trans-4-Carboxymethylenebut-2-en-4-olide + H2O <=> 2-Maleylacetate (R06838, EC 3.1.1.45). Catalysed by carboxymethylenebutenolidase: DelCs14_1288.
  2,5-Dichloro-carboxymethylenebut-2-en-4-olide <=> 2,5-Dichloro-4-oxohex-2-enedioate. 2,5-Dichloro-carboxymethylenebut-2-en-4-olide + H2O <=> 2,5-Dichloro-4-oxohex-2-enedioate (R06835, EC 3.1.1.45). Catalysed by carboxymethylenebutenolidase: DelCs14_1288.
  1-Methylnaphthalene <=> cis-1,2-Dihydroxy-1,2-dihydro-8-methylnaphthalene. 1-Methylnaphthalene + Oxygen + NADH + H+ <=> cis-1,2-Dihydroxy-1,2-dihydro-8-methylnaphthalene + NAD+ (R06909, EC 1.14.12.12). Catalysed by naphthalene 1,2-dioxygenase subunit alpha: DelCs14_1743.
  1-Hydroxymethylnaphthalene <=> 1-Naphthaldehyde. 1-Hydroxymethylnaphthalene + NAD+ <=> 1-Naphthaldehyde + NADH + H+ (R06917, EC 1.1.1.1). Catalysed by S-(hydroxymethyl)glutathione dehydrogenase / alcohol dehydrogenase: DelCs14_4242; alcohol dehydrogenase, propanol-preferring: DelCs14_3864.
  (2-Naphthyl)methanol <=> 2-Naphthaldehyde. (2-Naphthyl)methanol + NAD+ <=> 2-Naphthaldehyde + NADH + H+ (R06927, EC 1.1.1.1). Catalysed by S-(hydroxymethyl)glutathione dehydrogenase / alcohol dehydrogenase: DelCs14_4242; alcohol dehydrogenase, propanol-preferring: DelCs14_3864.
  (2-Naphthyl)methanol <=> cis-1,2-Dihydroxy-1,2-dihydro-7-hydroxymethylnaphthalene. (2-Naphthyl)methanol + Oxygen + NADH + H+ <=> cis-1,2-Dihydroxy-1,2-dihydro-7-hydroxymethylnaphthalene + NAD+ (R06930, EC 1.14.12.12). Catalysed by naphthalene 1,2-dioxygenase subunit alpha: DelCs14_1743.
  2-Methylnaphthalene <=> cis-1,2-Dihydroxy-1,2-dihydro-7-methylnaphthalene. 2-Methylnaphthalene + Oxygen + NADH + H+ <=> cis-1,2-Dihydroxy-1,2-dihydro-7-methylnaphthalene + NAD+ (R06937, EC 1.14.12.12). Catalysed by naphthalene 1,2-dioxygenase subunit alpha: DelCs14_1743.
  2-Phenylacetamide <=> Phenylacetic acid. 2-Phenylacetamide + H2O <=> Phenylacetic acid + Ammonia (R02540, EC 3.5.1.4). Catalysed by amidase: DelCs14_1305, DelCs14_3162, DelCs14_3930.
  alpha-Oxo-benzeneacetic acid <=> Benzaldehyde. alpha-Oxo-benzeneacetic acid <=> Benzaldehyde + CO2 (R01764, EC 4.1.1.7). Catalysed by benzoylformate decarboxylase: DelCs14_4988.
  beta-1,2,3,4,5,6-Hexachlorocyclohexane <=> beta-2,3,4,5,6-Pentachlorocyclohexanol. beta-1,2,3,4,5,6-Hexachlorocyclohexane + H2O <=> beta-2,3,4,5,6-Pentachlorocyclohexanol + Hydrochloric acid (R07669, EC 3.8.1.5). Catalysed by haloalkane dehalogenase: DelCs14_2045.
  beta-2,3,4,5,6-Pentachlorocyclohexanol <=> beta-2,3,5,6-Tetrachloro-1,4-cyclohexanediol. beta-2,3,4,5,6-Pentachlorocyclohexanol + H2O <=> beta-2,3,5,6-Tetrachloro-1,4-cyclohexanediol + Hydrochloric acid (R07670, EC 3.8.1.5). Catalysed by haloalkane dehalogenase: DelCs14_2045.
  Anthracene <=> Anthracene-cis-1,2-dihydrodiol. Anthracene + Oxygen + NADH + H+ <=> Anthracene-cis-1,2-dihydrodiol + NAD+ (R07704, EC 1.14.12.12). Catalysed by naphthalene 1,2-dioxygenase subunit alpha: DelCs14_1743.
  Nitrobenzene <=> Catechol. Nitrobenzene + Oxygen + NADH + H+ <=> Catechol + Nitrite + NAD+ (R07706, EC 1.14.12.23). Catalysed by naphthalene 1,2-dioxygenase subunit alpha: DelCs14_1743.
  Benzamide <=> Benzoate. Benzamide + H2O <=> Benzoate + Ammonia (R05590, EC 3.5.1.4). Catalysed by amidase: DelCs14_1305, DelCs14_3162, DelCs14_3930.
  Trinitrotoluene <=> 4-Hydroxylamino-2,6-dinitrotoluene. Trinitrotoluene + 2 NADPH + 2 H+ <=> 4-Hydroxylamino-2,6-dinitrotoluene + 2 NADP+ + H2O (R08014, EC 1.-.-.-). Catalysed by N-ethylmaleimide reductase: DelCs14_0039, DelCs14_2933, DelCs14_3707.
  Trinitrotoluene <=> 4-Hydroxylamino-2,6-dinitrotoluene. Trinitrotoluene + 2 NADH + 2 H+ <=> 4-Hydroxylamino-2,6-dinitrotoluene + 2 NAD+ + H2O (R08017, EC 1.-.-.-). Catalysed by N-ethylmaleimide reductase: DelCs14_0039, DelCs14_2933, DelCs14_3707.
  Trinitrotoluene <=> 2-Hydroxylamino-4,6-dinitrotoluene. Trinitrotoluene + 2 NADH + 2 H+ <=> 2-Hydroxylamino-4,6-dinitrotoluene + 2 NAD+ + H2O (R08042, EC 1.-.-.-). Catalysed by N-ethylmaleimide reductase: DelCs14_0039, DelCs14_2933, DelCs14_3707.
  5-Fluoromuconolactone <=> 2-Maleylacetate. 5-Fluoromuconolactone + H2O <=> 2-Maleylacetate + Hydrofluoric acid (R08120, EC 3.1.1.45). Catalysed by carboxymethylenebutenolidase: DelCs14_1288.
  3-Fluoro-cis,cis-muconate <=> 4-Fluoromuconolactone (R08116, EC 5.5.1.1). Catalysed by muconate cycloisomerase: DelCs14_4772.
  4-Fluoromuconolactone <=> 2-Maleylacetate. 4-Fluoromuconolactone + H2O <=> 2-Maleylacetate + Hydrofluoric acid (R08121, EC 3.1.1.45). Catalysed by carboxymethylenebutenolidase: DelCs14_1288.
  2,3,5-Trichlorodienelactone <=> 2,3,5-Trichloromaleylacetate. 2,3,5-Trichlorodienelactone + H2O <=> 2,3,5-Trichloromaleylacetate (R09136, EC 3.1.1.45). Catalysed by carboxymethylenebutenolidase: DelCs14_1288.
  Benzo[a]pyrene <=> Benzo[a]pyrene-cis-9,10-dihydrodiol. Benzo[a]pyrene + Oxygen + NADH + H+ <=> Benzo[a]pyrene-cis-9,10-dihydrodiol + NAD+ (R09159, EC 1.14.12.12). Catalysed by naphthalene 1,2-dioxygenase subunit alpha: DelCs14_1743.
  3-Chloro-2-methyldienelactone <=> 3-Chloro-2-methylmaleylacetate. 3-Chloro-2-methyldienelactone + H2O <=> 3-Chloro-2-methylmaleylacetate (R09220, EC 3.1.1.45). Catalysed by carboxymethylenebutenolidase: DelCs14_1288.
  2-Chloro-5-methyl-cis-dienelactone <=> 2-Chloro-5-methylmaleylacetate. 2-Chloro-5-methyl-cis-dienelactone + H2O <=> 2-Chloro-5-methylmaleylacetate (R09222, EC 3.1.1.45). Catalysed by carboxymethylenebutenolidase: DelCs14_1288.
  2,4-Dinitrotoluene <=> 4-Methyl-5-nitrocatechol. 2,4-Dinitrotoluene + NADH + Oxygen + H+ <=> 4-Methyl-5-nitrocatechol + NAD+ + Nitrite (R09233, EC 1.14.12.24). Catalysed by naphthalene 1,2-dioxygenase subunit alpha: DelCs14_1743.
  3-O-Methylgallate <=> 2-Pyrone-4,6-dicarboxylate. 3-O-Methylgallate + Oxygen <=> 2-Pyrone-4,6-dicarboxylate + Methanol (R04280, EC 1.13.11.8). Catalysed by protocatechuate 4,5-dioxygenase, alpha chain: DelCs14_1672, DelCs14_2358, DelCs14_3008, DelCs14_5611; protocatechuate 4,5-dioxygenase, beta chain: DelCs14_1673, DelCs14_2359, DelCs14_3009, DelCs14_5612.
  Gallate <=> (1E)-4-Oxobut-1-ene-1,2,4-tricarboxylate. Gallate + Oxygen <=> (1E)-4-Oxobut-1-ene-1,2,4-tricarboxylate (R09565, EC 1.13.11.8). Catalysed by protocatechuate 4,5-dioxygenase, alpha chain: DelCs14_1672, DelCs14_2358, DelCs14_3008, DelCs14_5611; protocatechuate 4,5-dioxygenase, beta chain: DelCs14_1673, DelCs14_2359, DelCs14_3009, DelCs14_5612.
  3-O-Methylgallate <=> 4-Carboxy-2-hydroxy-6-methoxy-6-oxohexa-2,4-dienoate. 3-O-Methylgallate + Oxygen <=> 4-Carboxy-2-hydroxy-6-methoxy-6-oxohexa-2,4-dienoate (R09272, EC 1.13.11.8). Catalysed by protocatechuate 4,5-dioxygenase, alpha chain: DelCs14_1672, DelCs14_2358, DelCs14_3008, DelCs14_5611; protocatechuate 4,5-dioxygenase, beta chain: DelCs14_1673, DelCs14_2359, DelCs14_3009, DelCs14_5612.
  Methanesulfonic acid <=> Sulfite. Methanesulfonic acid + NADH + H+ + Oxygen <=> Formaldehyde + NAD+ + Sulfite + H2O (R09513, EC 1.14.13.111). Catalysed by toluene monooxygenase electron transfer component: DelCs14_1741.
  Methanesulfonic acid <=> Sulfite. Methanesulfonic acid + Reduced FMN + Oxygen <=> FMN + Sulfite + H2O + Formaldehyde (R10206, EC 1.14.14.34, 1.14.14.5). Catalysed by FMN reductase: DelCs14_4107, DelCs14_4866; alkanesulfonate monooxygenase: DelCs14_2172, DelCs14_4869.
  2-Aminoethylphosphonate <=> Phosphonoacetaldehyde. 2-Aminoethylphosphonate + Oxygen + H2O <=> Phosphonoacetaldehyde + Ammonia + Hydrogen peroxide (R13389, EC 1.5.3.27). Catalysed by 2-(methylaminoethyl)phosphonate oxidase: DelCs14_5232.
  3,24-Dioxocholest-4-en-26-oyl-CoA <=> 3-Oxochol-4-en-24-oyl-CoA. 3,24-Dioxocholest-4-en-26-oyl-CoA + CoA <=> 3-Oxochol-4-en-24-oyl-CoA + Propanoyl-CoA (R13467, EC 2.3.1.16). Catalysed by acetyl-CoA acyltransferase: DelCs14_2037, DelCs14_3455, DelCs14_5118, DelCs14_5173, DelCs14_5833.
  3,22-Dioxochol-4-en-24-oyl-CoA <=> 3-Oxopregnene-20-carboxyl-CoA. 3,22-Dioxochol-4-en-24-oyl-CoA + CoA <=> 3-Oxopregnene-20-carboxyl-CoA + Acetyl-CoA (R13471, EC 2.3.1.16). Catalysed by acetyl-CoA acyltransferase: DelCs14_2037, DelCs14_3455, DelCs14_5118, DelCs14_5173, DelCs14_5833.
  (2E)-3-[(3aS,4S,5R,7aS)-5-Hydroxy-7a-methyl-1-oxooctahydro-1H-inden-4-yl]prop-2-enoyl-CoA <=> 3-[(3aS,4S,5R,7aS)-5-Hydroxy-7a-methyl-1-oxooctahydro-1H-inden-4-yl]-3-hydroxypropanoyl-CoA. (2E)-3-[(3aS,4S,5R,7aS)-5-Hydroxy-7a-methyl-1-oxooctahydro-1H-inden-4-yl]prop-2-enoyl-CoA + H2O <=> 3-[(3aS,4S,5R,7aS)-5-Hydroxy-7a-methyl-1-oxooctahydro-1H-inden-4-yl]-3-hydroxypropanoyl-CoA (R13477, EC 4.2.1.-). Catalysed by enoyl-CoA hydratase: DelCs14_4908.
  3-[(3aS,4S,5R,7aS)-5-Hydroxy-7a-methyl-1-oxooctahydro-1H-inden-4-yl]-3-oxopropanoyl-CoA <=> (3aS,4S,5R,7aS)-5-Hydroxy-7a-methyl-1-oxooctahydro-1H-indene-4-carboxyl-CoA + Acetyl-CoA. 3-[(3aS,4S,5R,7aS)-5-Hydroxy-7a-methyl-1-oxooctahydro-1H-inden-4-yl]-3-oxopropanoyl-CoA + CoA <=> (3aS,4S,5R,7aS)-5-Hydroxy-7a-methyl-1-oxooctahydro-1H-indene-4-carboxyl-CoA + Acetyl-CoA (R13479, EC 2.3.1.16). Catalysed by acetyl-CoA acyltransferase: DelCs14_2037, DelCs14_3455, DelCs14_5118, DelCs14_5173, DelCs14_5833.
  9-Carboxy-6-methyl-3,7-dioxononanoyl-CoA <=> 7-Carboxy-4-methyl-5-oxoheptanoyl-CoA. 9-Carboxy-6-methyl-3,7-dioxononanoyl-CoA + CoA <=> 7-Carboxy-4-methyl-5-oxoheptanoyl-CoA + Acetyl-CoA (R13483, EC 2.3.1.16). Catalysed by acetyl-CoA acyltransferase: DelCs14_2037, DelCs14_3455, DelCs14_5118, DelCs14_5173, DelCs14_5833.

[Other genes on the map]
  DelCs14_2029: Alpha-methylacyl-CoA racemase [K01796; EC 5.1.99.4]
  DelCs14_5836: Alpha-methylacyl-CoA racemase [K01796; EC 5.1.99.4]
  DelCs14_2805: ferredoxin, 2Fe-2S type, ISC system [K04755]
  DelCs14_4307: ferredoxin [K04755]
  DelCs14_1643: Naphthoate synthase [K18383; EC 4.1.2.61]
  DelCs14_3999: Enoyl-CoA hydratase/isomerase [K18383; EC 4.1.2.61]

[Modules complete in this genome]
  Pentose phosphate pathway, non-oxidative phase, fructose-6P => ribose-5P (M00007)
  Entner-Doudoroff pathway, glucose-6P => glyceraldehyde-3P + pyruvate (M00008)
  Assimilatory sulfate reduction, sulfate => H2S (M00176)
  Dissimilatory nitrate reduction, nitrate => ammonia (M00530)
  Nicotinate degradation, nicotinate => fumarate (M00622)
  Phosphate acetyltransferase-acetate kinase pathway, acetyl-CoA => acetate (M00579)
  CAM (Crassulacean acid metabolism), dark (M00168)
  Phthalate degradation, phthalate => protocatechuate (M00623)
  Methylcitrate cycle (M00982)
